Tryptophan metabolism in Thermotoga naphthophila (strain ATCC BAA-489 / DSM 13996 / JCM 10882 / RKU-10)
Subsystem of Path2Models BMID000000140794, a genome-scale metabolic model of Thermotoga naphthophila (strain ATCC BAA-489 / DSM 13996 / JCM 10882 / RKU-10). It holds 2 reactions and 1 gene.
The model assigns no subsystems; reactions are grouped by the KEGG pathway of their KEGG reaction, so a group may be only a fragment of its pathway. Arrows are two-way because the pipeline did not curate directions.

reaction | equation | compartment | EC | gene rule | PMID
MNXR4558_i: R04293 | H2O + quinolinate(2-) <=> cis,cis-2-amino-3-(3-oxoprop-1-enyl)but-2-enedioate | intracellular | - | - | -
MNXR3912_i: 3-Indoleacetonitrile aminohydrolase | H(+) + indole-3-acetonitrile + 2 H2O <=> H(+) + NH4(+) + indole-3-acetate | intracellular | 3.5.5.1 | MetaCyc_GC5O_837_MONOMER | -